O-Antigen repeat unit biosynthesis - Klebsiella pneumoniae subsp. pneumoniae KPNIH24
KEGG pathway kph00542
Organism: Klebsiella pneumoniae subsp. pneumoniae KPNIH24 (Prokaryotes > Bacteria > Enterobacteria > Klebsiella)
Projected from a reference pathway through KEGG orthologs, so not all of it need apply to this organism.
Class: Metabolism > Glycan biosynthesis and metabolism

Genes:
- KPNIH24_00705: UDP-phosphate N-acetylglucosaminyl 1-phosphate transferase [K02851; EC 2.7.8.33, 2.7.8.35]
